A KEGG organism pathway
Organism: Colwellia sp. Arc7-635 (Prokaryotes > Bacteria > other Gammaproteobacteria > Colwellia)
Derived from the reference map by orthology, which does not show that the pathway is active here.

Reaction sequence 1:
1. L-Glutamate => N-Acetyl-L-glutamate. Acetyl-CoA + L-Glutamate <=> CoA + N-Acetyl-L-glutamate (R00259, EC 2.3.1.1). Catalysed by argininosuccinate lyase / amino-acid N-acetyltransferase: EKO29_01225; amino-acid N-acetyltransferase: EKO29_01230.
2. N-Acetyl-L-glutamate => N-Acetyl-L-glutamate 5-phosphate. ATP + N-Acetyl-L-glutamate <=> ADP + N-Acetyl-L-glutamate 5-phosphate (R02649, EC 2.7.2.8). Catalysed by acetylglutamate kinase: argB (EKO29_01210).
3. N-Acetyl-L-glutamate 5-phosphate => N-Acetyl-L-glutamate 5-semialdehyde. N-Acetyl-L-glutamate 5-semialdehyde + Orthophosphate + NADP+ <=> N-Acetyl-L-glutamate 5-phosphate + NADPH + H+ (R03443, EC 1.2.1.38). Catalysed by N-acetyl-gamma-glutamyl-phosphate reductase: EKO29_01205.
4. N-Acetyl-L-glutamate 5-semialdehyde => N-Acetylornithine. N-Acetylornithine + 2-Oxoglutarate <=> N-Acetyl-L-glutamate 5-semialdehyde + L-Glutamate (R02283, EC 2.6.1.11). Catalysed by acetylornithine/N-succinyldiaminopimelate aminotransferase: EKO29_19035.
5. N-Acetylornithine => L-Ornithine. N-Acetylornithine + H2O <=> Acetate + L-Ornithine (R00669, EC 3.5.1.16). Catalysed by acetylornithine deacetylase: EKO29_01200.

Reaction sequence 2:
1. Carbamoyl phosphate + L-Ornithine => L-Citrulline. Carbamoyl phosphate + L-Ornithine <=> Orthophosphate + L-Citrulline (R01398, EC 2.1.3.3). Catalysed by ornithine carbamoyltransferase: EKO29_01215.
2. L-Citrulline + L-Aspartate => N-(L-Arginino)succinate. ATP + L-Citrulline + L-Aspartate <=> AMP + Diphosphate + N-(L-Arginino)succinate (R01954, EC 6.3.4.5). Catalysed by argininosuccinate synthase: EKO29_01220.
3. N-(L-Arginino)succinate => L-Arginine + Fumarate. N-(L-Arginino)succinate <=> Fumarate + L-Arginine (R01086, EC 4.3.2.1). Catalysed by argininosuccinate lyase / amino-acid N-acetyltransferase: EKO29_01225.

Reaction sequence 3 (genes listed for only part of it):
1. Ammonia => L-Glutamine. ATP + L-Glutamate + Ammonia <=> ADP + Orthophosphate + L-Glutamine (R00253, EC 6.3.1.2). Catalysed by glutamine synthetase: EKO29_02340.
2. L-Glutamine => Carbamoyl phosphate. 2 ATP + L-Glutamine + HCO3- + H2O <=> 2 ADP + Orthophosphate + L-Glutamate + Carbamoyl phosphate (R00575, EC 6.3.5.5). Catalysed by carbamoyl-phosphate synthase large subunit: EKO29_06335; carbamoyl-phosphate synthase small subunit: EKO29_06330.
3. Carbamoyl phosphate => L-Citrulline. Reaction R01398 (EKO29_01215), as in step 1 of reaction sequence 2.
4. L-Citrulline => N-(L-Arginino)succinate. Reaction R01954 (EKO29_01220), as in step 2 of reaction sequence 2.
5. N-(L-Arginino)succinate => L-Arginine. Reaction R01086 (EKO29_01225), as in step 3 of reaction sequence 2.
6. L-Arginine => CO2 + Ammonia. Reaction R13308. No gene is listed for this step.

Further reactions:
- N-Acetyl-L-citrulline => L-Citrulline. N-Acetyl-L-citrulline + H2O <=> Acetate + L-Citrulline (R09107, EC 3.5.1.16). Catalysed by acetylornithine deacetylase: EKO29_01200.
- L-Glutamate <=> Ammonia. L-Glutamate + NAD+ + H2O <=> 2-Oxoglutarate + Ammonia + NADH + H+ (R00243, EC 1.4.1.2). Catalysed by glutamate dehydrogenase: EKO29_11865.
- L-Glutamine => Ammonia. L-Glutamine + H2O <=> L-Glutamate + Ammonia (R00256, EC 3.5.1.2, 6.3.5.5). Catalysed by glutaminase: EKO29_04400; carbamoyl-phosphate synthase large subunit: EKO29_06335; carbamoyl-phosphate synthase small subunit: EKO29_06330.
- Urea => Ammonia + HCO3-. Urea + 2 H2O <=> HCO3- + 2 Ammonia (R13420, EC 3.5.1.5). Catalysed by urease subunit alpha: ureC (EKO29_11310); urease subunit beta: EKO29_11305; urease subunit gamma: EKO29_11300.
- 2-Oxoglutarate => L-Glutamate. L-Alanine + 2-Oxoglutarate <=> Pyruvate + L-Glutamate (R00258, EC 2.6.1.2). Catalysed by alanine-synthesizing transaminase: EKO29_09145.
- 2-Oxoglutarate => L-Glutamate. L-Aspartate + 2-Oxoglutarate <=> Oxaloacetate + L-Glutamate (R00355, EC 2.6.1.1). Catalysed by aspartate aminotransferase: EKO29_19570.

The pathway described above: Arginine biosynthesis - Colwellia sp. Arc7-635
KEGG pathway cov00220
Class: Metabolism > Amino acid metabolism

Modules complete in this genome:
- Ornithine biosynthesis, glutamate => ornithine (M00028)
- Arginine biosynthesis, ornithine => arginine (M00844)
